AGORA2 Staphylococcus epidermidis NIHLM008: Vitamin B2 metabolism
Organism: Staphylococcus epidermidis NIHLM008
12 reactions and 14 genes.

1. 3,4-Dihydroxy-2-butanone-4-phosphate synthase (DB4PS), EC 4.1.99.12
   D-ribulose 5-phosphate(2-) → 3,4-dihydroxy-2-butanone 4-phosphate + Formate + proton  (cytosol)
   Genes: 979217.3.74_6.peg

2. riboflavin synthase (RBFSa), EC 2.5.1.9
   4-(1-D-Ribitylamino)-5-aminouracil + 3,4-dihydroxy-2-butanone 4-phosphate → 6,7-Dimethyl-8-(1-D-ribityl)lumazine + 2 Water + hydrogenphosphate  (cytosol)
   Genes: 979217.3.75_8.peg

3. riboflavin synthase (RBFSb), EC 2.5.1.9
   2 6,7-Dimethyl-8-(1-D-ribityl)lumazine → 4-(1-D-Ribitylamino)-5-aminouracil + Riboflavin  (cytosol)
   Genes: 979217.3.73_10.peg

4. Riboflavin Kinase (RBFK), EC 2.7.1.26
   ATP + Riboflavin → ADP + FMN + proton  (cytosol)
   Genes: 979217.3.550_19_17.peg

5. FMN Adenylyltransferase (FMNAT), EC 2.7.7.2
   ATP + FMN + proton → Flavin adenine dinucleotide oxidized + Diphosphate  (cytosol)
   Genes: 979217.3.550_19_17.peg

6. diaminohydroxyphosphoribosylaminopryrimidine deaminase (25drapp) (DHPPDA2), EC 3.5.4.26
   2,5-Diamino-6-(ribosylamino)-4-(3H)-pyrimidinone 5-phosphate + Water + proton → 5-Amino-6-(5-phosphoribosylamino)uracil + Ammonium  (cytosol)
   Genes: 979217.3.72_2_5.peg

7. 5-amino-6-(5-phosphoribosylamino)uracil reductase (APRAUR), EC 1.1.1.193
   5-Amino-6-(5-phosphoribosylamino)uracil + proton + Nicotinamide adenine dinucleotide phosphate - reduced → 5-Amino-6-(5-phosphoribitylamino)uracil + Nicotinamide adenine dinucleotide phosphate  (cytosol)
   Genes: 979217.3.72_2_5.peg

8. pyrimidine phosphatase (PMDPHT), EC 3.1.3.-
   5-Amino-6-(5-phosphoribitylamino)uracil + Water → 4-(1-D-Ribitylamino)-5-aminouracil + hydrogenphosphate  (cytosol)
   Genes: 979217.3.827.peg

9. Ferroxidase (FERO), EC 1.16.3.1
   4 Fe2+ + 4 proton + O2 → 4 Fe3+ + 2 Water  (cytosol)
   Genes: HMPREF9977_RS01115

10. GTP cyclohydrolase II (GTPCII), EC 3.5.4.25
   GTP + 3 Water → 2,5-Diamino-6-hydroxy-4-(5-phosphoribosylamino)-pyrimidine + Formate + 2 proton + Diphosphate  (cytosol)
   Genes: 979217.3.74_6.peg

11. diaminohydroxyphosphoribosylaminopyrimidine deaminase (DHPPDA), EC 3.5.4.26
   2,5-Diamino-6-hydroxy-4-(5-phosphoribosylamino)-pyrimidine + Water + proton → 5-Amino-6-(5-phosphoribosylamino)uracil + Ammonium  (cytosol)
   Genes: HMPREF9977_RS10840 and HMPREF9977_RS10840

12. GTP diphosphokinase (GTPDPK), EC 2.7.6.5
   ATP + GTP → AMP + Guanosine 3-diphosphate 5-triphosphate + proton  (cytosol)
   Genes: HMPREF9977_RS10240 or (EQW00_RS06100 or HMPREF9977_RS03930 or EQW00_RS02425 or yjbM or HMPREF9977_RS07275)